AGORA2 Enterococcus faecium UAA719: genome-scale metabolic model of Enterococcus faecium UAA719 (version 2.01)
AGORA2 reconstructs the metabolism of human-associated microbes: drafts from KBase/ModelSEED refined with the DEMETER pipeline (Heinken et al. 2023, PMID 36658342).

The model has 1056 reactions, 939 metabolites and 744 genes. Metabolites by compartment: cytosol 791, extracellular space 148.

Subsystems (reactions, genes):
- Exchange/demand reaction: 161, 116
- Transport, extracellular: 156, 177
- Glycerophospholipid metabolism: 112, 20
- Fatty acid synthesis: 90, 5
- Cell wall biosynthesis: 57, 27
- Nucleotide interconversion: 56, 34
- Glycolysis/gluconeogenesis: 29, 43
- Pentose phosphate pathway: 25, 24
- Pyrimidine synthesis: 22, 16
- Ubiquinone and other terpenoid-quinone biosynthesis: 19, 2
- Pyruvate metabolism: 18, 20
- Peptide metabolism: 18, 3
- Methionine and cysteine metabolism: 15, 19
- Arginine and proline metabolism: 13, 15
- Terpenoid backbone biosynthesis: 12, 4
- Fructose and mannose metabolism: 12, 12
- Pentose and glucuronate interconversions: 11, 11
- Aminosugar metabolism: 11, 11
- Purine synthesis: 11, 12
- Phenylalanine metabolism: 11, 13
- Folate metabolism: 11, 12
- Galactose metabolism: 10, 14
- NAD metabolism: 10, 8
- CoA synthesis: 9, 9
- Starch and sucrose metabolism: 9, 12
- Glycine, serine, alanine, and threonine metabolism: 8, 8
- Lysine metabolism: 7, 6
- Purine catabolism: 7, 6
- Valine, leucine, and isoleucine metabolism: 7, 4
- Plant polysaccharide degradation: 7, 3
- Pyrimidine catabolism: 7, 6
- Vitamin B12 metabolism: 6, 0
- Alanine and aspartate metabolism: 6, 8
- Tyrosine metabolism: 5, 8
- Squalene and cholesterol synthesis: 5, 5
- Citric acid cycle: 5, 5
- Thiamine metabolism: 5, 6
- Nucleotide salvage pathway: 4, 4
- Glutamate metabolism: 4, 4
- Glutathione metabolism: 4, 5
- Drug metabolism: 4, 3
- Cholesterol metabolism: 4, 4
- Vitamin B6 metabolism: 4, 5
- Vitamin B2 metabolism: 4, 6
- Bile acid metabolism: 4, 3
- Reactions with no subsystem: 3, 5
- Glyoxylate and dicarboxylate metabolism: 3, 2
- Inositol phosphate metabolism: 3, 1
- Propanoate metabolism: 3, 3
- Benzoate degradation: 2, 2
- Butanoate metabolism: 2, 1
- Fatty acid oxidation: 2, 4
- Nucleotide sugar metabolism: 2, 3
- Urea cycle: 2, 1
- Others: 2, 5
- ROS detoxification: 2, 2
- Phosphonate and phosphinate metabolism: 1, 1
- Ascorbate and aldarate metabolism: 1, 1
- Biotin metabolism: 1, 3
- Heme synthesis: 1, 1
- Heparan sulfate degradation: 1, 2
- tRNA Charging: 1, 1
- Miscellaneous: 1, 0
- Histidine metabolism: 1, 1
- Selenoamino acid metabolism: 1, 1
- Biosynthesis of siderophore group nonribosomal peptides: 1, 2
- Oxidative phosphorylation: 1, 1
- Lipoate metabolism: 1, 1
- Lipopolysaccharide biosynthesis: 1, 1
- Sulfur metabolism: 1, 2
- Unassigned: 1, 2